Carbon metabolism - Stigmatella aurantiaca
KEGG pathway sur01200
Organism: Stigmatella aurantiaca (Prokaryotes > Bacteria > Myxococcota > Stigmatella)
Projected from a reference pathway through KEGG orthologs, so not all of it need apply to this organism.
Class: Pathway map

Carbon metabolism is the most basic aspect of life. This map presents an overall view of central carbon metabolism, where the number of carbons is shown for each compound denoted by a circle, excluding a cofactor (CoA, CoM, THF, or THMPT) that is replaced by an asterisk. The map contains carbon utilization pathways of glycolysis (map00010), pentose phosphate pathway (map00030), and citrate cycle (map00020), and six known carbon fixation pathways (map00710 and map00720) as well as some pathways of methane metabolism (map00680). The six carbon fixation pathways are: (1) reductive pentose phosphate cycle (Calvin cycle) in plants and cyanobacteria that perform oxygenic photosynthesis, (2) reductive citrate cycle in photosynthetic green sulfur bacteria and some chemolithoautotrophs, (3) 3-hydroxypropionate bi-cycle in photosynthetic green nonsulfur bacteria, two variants of 4-hydroxybutyrate pathways in Crenarchaeota called (4) hydroxypropionate-hydroxybutyrate cycle and (5) dicarboxylate-hydroxybutyrate cycle, and (6) reductive acetyl-CoA pathway in methanogenic bacteria.

Pentose phosphate pathway (Pentose phosphate cycle) (module M00004, complete in this genome)
1. beta-D-Glucose 6-phosphate => D-Glucono-1,5-lactone 6-phosphate. beta-D-Glucose 6-phosphate + NADP+ <=> D-Glucono-1,5-lactone 6-phosphate + NADPH + H+ (R02736, EC 1.1.1.363, 1.1.1.49). Catalysed by glucose-6-phosphate 1-dehydrogenase: zwf (STAUR_7039). Alternatively: beta-D-Glucose 6-phosphate + NAD+ <=> D-Glucono-1,5-lactone 6-phosphate + NADH + H+ (R10907, EC 1.1.1.363). Catalysed by glucose-6-phosphate 1-dehydrogenase: zwf.
2. D-Glucono-1,5-lactone 6-phosphate => 6-Phospho-D-gluconate. D-Glucono-1,5-lactone 6-phosphate + H2O <=> 6-Phospho-D-gluconate (R02035, EC 3.1.1.31). Catalysed by 6-phosphogluconolactonase: pgl (STAUR_7040); 6-phosphogluconolactonase: STAUR_1478, STAUR_5260.
3. 6-Phospho-D-gluconate => D-Ribulose 5-phosphate. 6-Phospho-D-gluconate + NADP+ <=> D-Ribulose 5-phosphate + CO2 + NADPH + H+ (R01528, EC 1.1.1.44). Catalysed by 6-phosphogluconate dehydrogenase: gnd (STAUR_7041). Alternatively: 6-Phospho-D-gluconate + NAD+ <=> D-Ribulose 5-phosphate + CO2 + NADH + H+ (R10221, EC 1.1.1.343). Catalysed by 6-phosphogluconate dehydrogenase: gnd.
4. D-Ribulose 5-phosphate <=> D-Xylulose 5-phosphate (R01529, EC 5.1.3.1). Catalysed by ribulose-phosphate 3-epimerase: rpe (STAUR_6856).
5. From the product of step 3: D-Ribulose 5-phosphate <=> D-Ribose 5-phosphate. D-Ribose 5-phosphate <=> D-Ribulose 5-phosphate (R01056, EC 5.3.1.6). Catalysed by ribose 5-phosphate isomerase B: rpiB (STAUR_5617).
6. D-Ribose 5-phosphate + D-Xylulose 5-phosphate <=> Sedoheptulose 7-phosphate + D-Glyceraldehyde 3-phosphate. Sedoheptulose 7-phosphate + D-Glyceraldehyde 3-phosphate <=> D-Ribose 5-phosphate + D-Xylulose 5-phosphate (R01641, EC 2.2.1.1). Catalysed by transketolase: tkt (STAUR_0439).
7. Sedoheptulose 7-phosphate + D-Glyceraldehyde 3-phosphate <=> D-Erythrose 4-phosphate + D-Fructose 6-phosphate (R08575, EC 2.2.1.2). Catalysed by transaldolase: STAUR_6590, STAUR_6930.
8. D-Erythrose 4-phosphate + D-Xylulose 5-phosphate <=> D-Fructose 6-phosphate + D-Glyceraldehyde 3-phosphate. D-Fructose 6-phosphate + D-Glyceraldehyde 3-phosphate <=> D-Erythrose 4-phosphate + D-Xylulose 5-phosphate (R01067, EC 2.2.1.1). Catalysed by transketolase: tkt.
9. D-Fructose 6-phosphate <=> alpha-D-Glucose 6-phosphate. alpha-D-Glucose 6-phosphate <=> D-Fructose 6-phosphate (R13199, EC 5.3.1.9). Catalysed by glucose-6-phosphate isomerase: pgi (STAUR_0949).
10. alpha-D-Glucose 6-phosphate <=> beta-D-Glucose 6-phosphate (R02739, EC 5.3.1.9). Catalysed by glucose-6-phosphate isomerase: pgi.

Glycolysis (Embden-Meyerhof pathway), glucose => pyruvate (module M00001, complete in this genome)
1. alpha-D-Glucose => alpha-D-Glucose 6-phosphate. ATP + alpha-D-Glucose <=> ADP + alpha-D-Glucose 6-phosphate (R01786, EC 2.7.1.2). Catalysed by glucokinase: glkA (STAUR_0404), glcK (STAUR_7259).
2. alpha-D-Glucose 6-phosphate <=> D-Fructose 6-phosphate. Reaction R13199 (pgi), as in step 9 of module M00004.
3. D-Fructose 6-phosphate => D-Fructose 1,6-bisphosphate. ATP + D-Fructose 6-phosphate <=> ADP + D-Fructose 1,6-bisphosphate (R00756, EC 2.7.1.11). Catalysed by ATP-dependent phosphofructokinase / diphosphate-dependent phosphofructokinase: pfkA (STAUR_1415), STAUR_5137.
4. D-Fructose 1,6-bisphosphate <=> Glycerone phosphate + D-Glyceraldehyde 3-phosphate (R01068, EC 4.1.2.13). Catalysed by fructose-bisphosphate aldolase, class I: STAUR_3225, STAUR_4242, STAUR_6100.
5. Glycerone phosphate <=> D-Glyceraldehyde 3-phosphate. D-Glyceraldehyde 3-phosphate <=> Glycerone phosphate (R01015, EC 5.3.1.1). Catalysed by triosephosphate isomerase (TIM): tpiA (STAUR_5234).
6. D-Glyceraldehyde 3-phosphate <=> 3-Phospho-D-glyceroyl phosphate. D-Glyceraldehyde 3-phosphate + Orthophosphate + NAD+ <=> 3-Phospho-D-glyceroyl phosphate + NADH + H+ (R01061, EC 1.2.1.12). Catalysed by glyceraldehyde 3-phosphate dehydrogenase (phosphorylating): gapA (STAUR_5236).
7. 3-Phospho-D-glyceroyl phosphate <=> 3-Phospho-D-glycerate. ATP + 3-Phospho-D-glycerate <=> ADP + 3-Phospho-D-glyceroyl phosphate (R01512, EC 2.7.2.3). Catalysed by phosphoglycerate kinase: pgk (STAUR_5235).
8. 3-Phospho-D-glycerate <=> 2-Phospho-D-glycerate. 2-Phospho-D-glycerate <=> 3-Phospho-D-glycerate (R01518, EC 5.4.2.12). Catalysed by 2,3-bisphosphoglycerate-independent phosphoglycerate mutase: gpmI (STAUR_1835).
9. 2-Phospho-D-glycerate <=> Phosphoenolpyruvate. 2-Phospho-D-glycerate <=> Phosphoenolpyruvate + H2O (R00658, EC 4.2.1.11). Catalysed by enolase 1/2/3: eno (STAUR_4807).
10. Phosphoenolpyruvate => Pyruvate. ATP + Pyruvate <=> ADP + Phosphoenolpyruvate (R00200, EC 2.7.1.40). Catalysed by pyruvate kinase: pyk (STAUR_4035), STAUR_6858.

Citrate cycle (TCA cycle, Krebs cycle) (module M00009, complete in this genome)
1. Acetyl-CoA + Oxaloacetate <=> Citrate. Citrate + CoA <=> Acetyl-CoA + H2O + Oxaloacetate (R00351, EC 2.3.3.1). Catalysed by citrate synthase: gltA (STAUR_4039), STAUR_6701.
2. Citrate => Isocitrate. Citrate <=> cis-Aconitate + H2O (R01325, EC 4.2.1.3). Catalysed by aconitate hydratase A / 2-methylisocitrate dehydratase: acnA (STAUR_2118). Then: Isocitrate <=> cis-Aconitate + H2O (R01900, EC 4.2.1.3). Catalysed by aconitate hydratase A / 2-methylisocitrate dehydratase: acnA. Alternatively: Citrate <=> Isocitrate (R01324, EC 4.2.1.3). Catalysed by aconitate hydratase A / 2-methylisocitrate dehydratase: acnA.
3. Isocitrate => 2-Oxoglutarate. Isocitrate + NADP+ <=> Oxalosuccinate + NADPH + H+ (R01899, EC 1.1.1.42). Catalysed by isocitrate dehydrogenase: icd (STAUR_4050). Then: Oxalosuccinate <=> 2-Oxoglutarate + CO2 (R00268, EC 1.1.1.42). Catalysed by isocitrate dehydrogenase: icd. Alternatively: Isocitrate + NADP+ <=> 2-Oxoglutarate + CO2 + NADPH + H+ (R00267, EC 1.1.1.42). Catalysed by isocitrate dehydrogenase: icd. Alternatively: Isocitrate + NAD+ <=> 2-Oxoglutarate + CO2 + NADH + H+ (R00709, EC 1.1.1.41). Catalysed by isocitrate dehydrogenase (NAD+): STAUR_6918.
4. 2-Oxoglutarate + Enzyme N6-(lipoyl)lysine => [Dihydrolipoyllysine-residue succinyltransferase] S-succinyldihydrolipoyllysine. 2-Oxoglutarate + Thiamin diphosphate <=> 3-Carboxy-1-hydroxypropyl-ThPP + CO2 (R00621, EC 1.2.4.2). Catalysed by 2-oxoglutarate dehydrogenase E1 component: sucA (STAUR_6712). Then: 3-Carboxy-1-hydroxypropyl-ThPP + Enzyme N6-(lipoyl)lysine <=> [Dihydrolipoyllysine-residue succinyltransferase] S-succinyldihydrolipoyllysine + Thiamin diphosphate (R03316, EC 1.2.4.2). Catalysed by 2-oxoglutarate dehydrogenase E1 component: sucA. Alternatively: 2-Oxoglutarate + Enzyme N6-(lipoyl)lysine <=> [Dihydrolipoyllysine-residue succinyltransferase] S-succinyldihydrolipoyllysine + CO2 (R01700, EC 1.2.4.2). Catalysed by 2-oxoglutarate dehydrogenase E1 component: sucA.
5. [Dihydrolipoyllysine-residue succinyltransferase] S-succinyldihydrolipoyllysine => Succinyl-CoA + Enzyme N6-(dihydrolipoyl)lysine. Succinyl-CoA + Enzyme N6-(dihydrolipoyl)lysine <=> CoA + [Dihydrolipoyllysine-residue succinyltransferase] S-succinyldihydrolipoyllysine (R02570, EC 2.3.1.61). Catalysed by 2-oxoglutarate dehydrogenase E2 component (dihydrolipoamide succinyltransferase): sucB (STAUR_6713).
6. Enzyme N6-(dihydrolipoyl)lysine => Enzyme N6-(lipoyl)lysine. Enzyme N6-(dihydrolipoyl)lysine + NAD+ <=> Enzyme N6-(lipoyl)lysine + NADH + H+ (R07618, EC 1.8.1.4). Catalysed by dihydrolipoyl dehydrogenase: lpdA (STAUR_4671).
7. Succinyl-CoA <=> Succinate. ATP + Succinate + CoA <=> ADP + Orthophosphate + Succinyl-CoA (R00405, EC 6.2.1.5). Catalysed by succinyl-CoA synthetase alpha subunit: sucD (STAUR_4055); succinyl-CoA synthetase beta subunit: sucC (STAUR_4054).
8. Succinate <=> Fumarate. Quinone + Succinate <=> Hydroquinone + Fumarate (R02164, EC 1.3.5.1). Catalysed by succinate dehydrogenase flavoprotein subunit: sdhA (STAUR_4052); succinate dehydrogenase iron-sulfur subunit: sdhB (STAUR_4053); succinate dehydrogenase cytochrome b subunit: sdhC (STAUR_1634).
9. Fumarate <=> (S)-Malate. (S)-Malate <=> Fumarate + H2O (R01082, EC 4.2.1.2). Catalysed by fumarate hydratase, class II: fumC (STAUR_7176).
10. (S)-Malate <=> Oxaloacetate. (S)-Malate + NAD+ <=> Oxaloacetate + NADH + H+ (R00342, EC 1.1.1.37). Catalysed by malate dehydrogenase: mdh (STAUR_4051).

Glyoxylate cycle (module M00012, complete in this genome)
1. Acetyl-CoA + Oxaloacetate <=> Citrate. Reaction R00351 (gltA, STAUR_6701), as in step 1 of module M00009.
2. Citrate => cis-Aconitate. Reaction R01325 (acnA), as in step 2 of module M00009.
3. cis-Aconitate => Isocitrate. Reaction R01900 (acnA), as in step 2 of module M00009.
4. Isocitrate => Glyoxylate. Isocitrate <=> Succinate + Glyoxylate (R00479, EC 4.1.3.1). Catalysed by isocitrate/methylisocitrate lyase: aceA (STAUR_7197).
5. Acetyl-CoA + Glyoxylate <=> (S)-Malate. (S)-Malate + CoA <=> Acetyl-CoA + H2O + Glyoxylate (R00472, EC 2.3.3.9). Catalysed by malate synthase: mls (STAUR_7196).
6. (S)-Malate <=> Oxaloacetate. Reaction R00342 (mdh), as in step 10 of module M00009.

Glycine cleavage system (module M00621, complete in this genome)
1. Glycine + Lipoylprotein <=> [Protein]-S8-aminomethyldihydrolipoyllysine + CO2 (R03425, EC 1.4.4.2). Catalysed by glycine cleavage system P protein (glycine dehydrogenase): gcvP1 (STAUR_5047).
2. [Protein]-S8-aminomethyldihydrolipoyllysine + Tetrahydrofolate <=> Dihydrolipoylprotein + 5,10-Methylenetetrahydrofolate + Ammonia (R04125, EC 2.1.2.10). Catalysed by glycine cleavage system T protein (aminomethyltransferase): gcvT (STAUR_5049).
3. Dihydrolipoylprotein => Lipoylprotein. Dihydrolipoylprotein + NAD+ <=> Lipoylprotein + NADH + H+ (R03815, EC 1.8.1.4). Catalysed by dihydrolipoyl dehydrogenase: lpdA.
4. From the substrate of step 2: Glycine + Tetrahydrofolate => Ammonia + 5,10-Methylenetetrahydrofolate. Glycine + Tetrahydrofolate + NAD+ <=> 5,10-Methylenetetrahydrofolate + Ammonia + CO2 + NADH + H+ (R01221, EC 1.4.1.27). Catalysed by glycine cleavage system P protein (glycine dehydrogenase): gcvP1; dihydrolipoyl dehydrogenase: lpdA; glycine cleavage system T protein (aminomethyltransferase): gcvT; glycine cleavage system H protein: gcvH (STAUR_3613), STAUR_5048.

Serine biosynthesis, glycerate-3P => serine (module M00020, complete in this genome)
1. 3-Phospho-D-glycerate => 3-Phosphonooxypyruvate. 3-Phospho-D-glycerate + NAD+ <=> 3-Phosphonooxypyruvate + NADH + H+ (R01513, EC 1.1.1.95). Catalysed by D-3-phosphoglycerate dehydrogenase / 2-oxoglutarate reductase: serA (STAUR_1452).
2. 3-Phosphonooxypyruvate => O-Phospho-L-serine. O-Phospho-L-serine + 2-Oxoglutarate <=> 3-Phosphonooxypyruvate + L-Glutamate (R04173, EC 2.6.1.52). Catalysed by phosphoserine aminotransferase: serC (STAUR_5720).
3. O-Phospho-L-serine => L-Serine. O-Phospho-L-serine + H2O <=> L-Serine + Orthophosphate (R00582, EC 3.1.3.3). Catalysed by phosphoserine phosphatase: serB (STAUR_0166).

Cysteine biosynthesis, serine => cysteine (module M00021, complete in this genome)
1. L-Serine => O-Acetyl-L-serine. L-Serine + Acetyl-CoA <=> O-Acetyl-L-serine + CoA (R00586, EC 2.3.1.30). Catalysed by serine O-acetyltransferase: STAUR_2347, STAUR_3698.
2. O-Acetyl-L-serine + Hydrogen sulfide => L-Cysteine. O-Acetyl-L-serine + Hydrogen sulfide <=> L-Cysteine + Acetate (R00897, EC 2.5.1.47). Catalysed by cysteine synthase: STAUR_5285, STAUR_7012.

Photorespiration (module M00532, partly present)
1. D-Ribulose 1,5-bisphosphate => 2-Phosphoglycolate + 3-Phospho-D-glycerate. Reaction R03140. No gene is listed for this step.
2. 2-Phosphoglycolate => Glycolate. Reaction R01334. No gene is listed for this step.
3. Glycolate + Oxygen => Glyoxylate + Hydrogen peroxide. Reaction R00475. No gene is listed for this step.
4. Hydrogen peroxide => Oxygen. 2 Hydrogen peroxide <=> Oxygen + 2 H2O (R00009, EC 1.11.1.6). Catalysed by catalase: katE (STAUR_4181), katB (STAUR_4749), STAUR_7900.
5. From the product of step 3: Glyoxylate + L-Glutamate => 2-Oxoglutarate + Glycine. Glycine + 2-Oxoglutarate <=> Glyoxylate + L-Glutamate (R00372, EC 2.6.1.44). Catalysed by alanine-glyoxylate transaminase / (R)-3-amino-2-methylpropionate-pyruvate transaminase: STAUR_8044; alanine-glyoxylate transaminase / serine-glyoxylate transaminase / serine-pyruvate transaminase: STAUR_0617.
Alternative to step 5: Glyoxylate => Glycine. L-Alanine + Glyoxylate <=> Pyruvate + Glycine (R00369, EC 2.6.1.44). Catalysed by alanine-glyoxylate transaminase / (R)-3-amino-2-methylpropionate-pyruvate transaminase: STAUR_8044; alanine-glyoxylate transaminase / serine-glyoxylate transaminase / serine-pyruvate transaminase: STAUR_0617.
6. Glycine => L-Serine. 5,10-Methylenetetrahydrofolate + Glycine + H2O <=> Tetrahydrofolate + L-Serine (R00945, EC 2.1.2.1). Catalysed by glycine hydroxymethyltransferase: glyA (STAUR_5616).
7. L-Serine + Glyoxylate <=> Hydroxypyruvate + Glycine (R00588, EC 2.6.1.45). Catalysed by alanine-glyoxylate transaminase / serine-glyoxylate transaminase / serine-pyruvate transaminase: STAUR_0617.
8. Hydroxypyruvate => D-Glycerate. Reaction R01388 or R01392. No gene is listed for this step.
9. D-Glycerate => 3-Phospho-D-glycerate. Reaction R01514. No gene is listed for this step.
10. From the product of step 7: Glycine => Ammonia. Reaction R01221 (gcvP1, lpdA, gcvT, gcvH, STAUR_5048), as in step 4 of module M00621.

C4-dicarboxylic acid cycle, NADP - malic enzyme type (module M00172, partly present)
1. Phosphoenolpyruvate => Oxaloacetate. Orthophosphate + Oxaloacetate <=> H2O + Phosphoenolpyruvate + CO2 (R00345, EC 4.1.1.31). Catalysed by phosphoenolpyruvate carboxylase: ppc (STAUR_4892).
2. Oxaloacetate <=> (S)-Malate. Reaction R00343. No gene is listed for this step.
3. (S)-Malate <=> Pyruvate + CO2. (S)-Malate + NADP+ <=> Pyruvate + CO2 + NADPH + H+ (R00216, EC 1.1.1.40). Catalysed by malate dehydrogenase (oxaloacetate-decarboxylating)(NADP+): STAUR_8212.
4. Pyruvate => Phosphoenolpyruvate. Reaction R00206. No gene is listed for this step.

Further reactions
Acetyl-CoA => Malonyl-CoA. ATP + Acetyl-CoA + HCO3- <=> ADP + Orthophosphate + Malonyl-CoA (R00742, EC 6.4.1.2). Catalysed by acetyl-CoA carboxylase, biotin carboxylase subunit: pccA (STAUR_1680), accC (STAUR_6253), STAUR_6436; acetyl-CoA carboxylase carboxyl transferase subunit alpha: accA (STAUR_4502); acetyl-CoA carboxylase carboxyl transferase subunit beta: accD (STAUR_3456); acetyl-CoA carboxylase biotin carboxyl carrier protein: STAUR_6252, accB (STAUR_6437).
3-Hydroxypropionyl-CoA => Propenoyl-CoA. 3-Hydroxypropionyl-CoA <=> Propenoyl-CoA + H2O (R03045, EC 4.2.1.17). Catalysed by 3-hydroxyacyl-CoA dehydrogenase / enoyl-CoA hydratase / 3-hydroxybutyryl-CoA epimerase: fadJ (STAUR_6081).
Propenoyl-CoA => Propanoyl-CoA. Propanoyl-CoA + NADP+ <=> Propenoyl-CoA + NADPH + H+ (R00919, EC 1.3.1.84). Catalysed by acryloyl-coenzyme A reductase: STAUR_8160.
Propanoyl-CoA => (S)-Methylmalonyl-CoA. ATP + Propanoyl-CoA + HCO3- <=> ADP + Orthophosphate + (S)-Methylmalonyl-CoA (R01859, EC 6.4.1.3). Catalysed by propionyl-CoA carboxylase beta subunit: pccB (STAUR_1692).
(R)-Methylmalonyl-CoA <=> Succinyl-CoA (R00833, EC 5.4.99.2). Catalysed by methylmalonyl-CoA mutase: mutA (STAUR_6822), mutB (STAUR_6823).
Crotonoyl-CoA <=> (S)-3-Hydroxybutanoyl-CoA. (S)-3-Hydroxybutanoyl-CoA <=> Crotonoyl-CoA + H2O (R03026, EC 4.2.1.150, 4.2.1.17). Catalysed by short-chain-enoyl-CoA hydratase: STAUR_4349; 3-hydroxyacyl-CoA dehydrogenase / enoyl-CoA hydratase / 3-hydroxybutyryl-CoA epimerase: fadJ.
(S)-3-Hydroxybutanoyl-CoA <=> Acetoacetyl-CoA. (S)-3-Hydroxybutanoyl-CoA + NAD+ <=> Acetoacetyl-CoA + NADH + H+ (R01975, EC 1.1.1.35). Catalysed by 3-hydroxyacyl-CoA dehydrogenase / enoyl-CoA hydratase / 3-hydroxybutyryl-CoA epimerase: fadJ; 3-hydroxyacyl-CoA dehydrogenase: STAUR_5907.
Acetoacetyl-CoA <=> Acetyl-CoA. 2 Acetyl-CoA <=> CoA + Acetoacetyl-CoA (R00238, EC 2.3.1.9). Catalysed by acetyl-CoA C-acetyltransferase: STAUR_2080, STAUR_4335.
D-Erythrose 4-phosphate + Glycerone phosphate => Sedoheptulose 1,7-bisphosphate. Sedoheptulose 1,7-bisphosphate <=> Glycerone phosphate + D-Erythrose 4-phosphate (R01829, EC 4.1.2.13). Catalysed by fructose-bisphosphate aldolase, class I: STAUR_3225, STAUR_4242, STAUR_6100.
Acetate <=> Acetyl phosphate. ATP + Acetate <=> ADP + Acetyl phosphate (R00315, EC 2.7.2.1). Catalysed by acetate kinase: ackA (STAUR_8248).
Acetate => Acetyl-CoA. ATP + Acetate + CoA <=> AMP + Diphosphate + Acetyl-CoA (R00235, EC 6.2.1.1). Catalysed by acetyl-CoA synthetase: acsA (STAUR_3296), STAUR_7055.
Formate + Tetrahydrofolate => 10-Formyltetrahydrofolate. Tetrahydrofolate + Formate + ATP <=> ADP + Orthophosphate + 10-Formyltetrahydrofolate (R00943, EC 6.3.4.3). Catalysed by formate--tetrahydrofolate ligase: fhs (STAUR_0237).
10-Formyltetrahydrofolate => 5,10-Methenyltetrahydrofolate. 5,10-Methenyltetrahydrofolate + H2O <=> 10-Formyltetrahydrofolate + H+ (R01655, EC 3.5.4.9). Catalysed by methylenetetrahydrofolate dehydrogenase (NADP+) / methenyltetrahydrofolate cyclohydrolase: folD (STAUR_5054), STAUR_7317.
5,10-Methenyltetrahydrofolate => 5,10-Methylenetetrahydrofolate. 5,10-Methylenetetrahydrofolate + NADP+ <=> 5,10-Methenyltetrahydrofolate + NADPH (R01220, EC 1.5.1.5). Catalysed by methylenetetrahydrofolate dehydrogenase (NADP+) / methenyltetrahydrofolate cyclohydrolase: folD, STAUR_7317.
5,10-Methylenetetrahydrofolate => 5-Methyltetrahydrofolate. 5-Methyltetrahydrofolate + NAD+ <=> 5,10-Methylenetetrahydrofolate + NADH + H+ (R07168, EC 1.5.1.54). Catalysed by methylenetetrahydrofolate reductase (NADH): metF (STAUR_5050).
Propanoyl-CoA => Propenoyl-CoA. Electron-transferring flavoprotein + Propanoyl-CoA <=> Reduced electron-transferring flavoprotein + Propenoyl-CoA (R04432, EC 1.3.8.1). Catalysed by butyryl-CoA dehydrogenase: STAUR_4348.
Propanoyl-CoA => Propenoyl-CoA. Propanoyl-CoA + Oxygen <=> Propenoyl-CoA + Hydrogen peroxide (R12356, EC 1.3.3.6). Catalysed by acyl-CoA oxidase: STAUR_7169.
3-Oxopropanoate => Acetyl-CoA. 3-Oxopropanoate + CoA + NAD+ <=> Acetyl-CoA + CO2 + NADH + H+ (R00705, EC 1.2.1.18, 1.2.1.27). Catalysed by malonate-semialdehyde dehydrogenase (acetylating) / methylmalonate-semialdehyde dehydrogenase: mmsA (STAUR_0135).
3-Oxopropanoate => Acetyl-CoA. 3-Oxopropanoate + CoA + NADP+ <=> Acetyl-CoA + CO2 + NADPH + H+ (R00706, EC 1.2.1.18). Catalysed by malonate-semialdehyde dehydrogenase (acetylating) / methylmalonate-semialdehyde dehydrogenase: mmsA.
D-Ribose 5-phosphate <=> 5-Phospho-alpha-D-ribose 1-diphosphate. ATP + D-Ribose 5-phosphate <=> AMP + 5-Phospho-alpha-D-ribose 1-diphosphate (R01049, EC 2.7.6.1). Catalysed by ribose-phosphate pyrophosphokinase: STAUR_5197, prs (STAUR_5845).
2-Oxoglutarate <=> L-Glutamate. L-Glutamate + NADP+ + H2O <=> 2-Oxoglutarate + Ammonia + NADPH + H+ (R00248, EC 1.4.1.3). Catalysed by glutamate dehydrogenase (NAD(P)+): STAUR_4708, gdhA (STAUR_6541).
(Z)-But-2-ene-1,2,3-tricarboxylate <=> (2S,3R)-3-Hydroxybutane-1,2,3-tricarboxylate. (2S,3R)-3-Hydroxybutane-1,2,3-tricarboxylate <=> (Z)-But-2-ene-1,2,3-tricarboxylate + H2O (R04425, EC 4.2.1.99). Catalysed by aconitate hydratase A / 2-methylisocitrate dehydratase: acnA.
Pyruvate => Acetyl-CoA. Pyruvate + CoA + NAD+ <=> Acetyl-CoA + CO2 + NADH + H+ (R00209, EC 1.2.1.104). Catalysed by pyruvate dehydrogenase E1 component subunit alpha: pdhA (STAUR_3402), STAUR_4871; pyruvate dehydrogenase E1 component subunit beta: pdhB (STAUR_3403), STAUR_4870; dihydrolipoyl dehydrogenase: lpdA; pyruvate dehydrogenase E2 component (dihydrolipoyllysine-residue acetyltransferase): pdhC (STAUR_3404), STAUR_4668.
Succinate semialdehyde <=> 4-Hydroxybutanoic acid. 4-Hydroxybutanoic acid + NAD+ <=> Succinate semialdehyde + NADH + H+ (R01644, EC 1.1.1.61). Catalysed by 4-hydroxybutyrate dehydrogenase: STAUR_6309.
Butanoyl-CoA => Crotonoyl-CoA. Butanoyl-CoA + FAD <=> FADH2 + Crotonoyl-CoA (R01175, EC 1.3.3.6, 1.3.8.1). Catalysed by acyl-CoA oxidase: STAUR_7169; butyryl-CoA dehydrogenase: STAUR_4348.
(S)-3-Hydroxybutanoyl-CoA <=> Acetoacetyl-CoA. (S)-3-Hydroxybutanoyl-CoA + NADP+ <=> Acetoacetyl-CoA + NADPH + H+ (R01976, EC 1.1.1.157). Catalysed by 3-hydroxybutyryl-CoA dehydrogenase: mmgB (STAUR_4350).
D-Glyceraldehyde 3-phosphate => 3-Phospho-D-glycerate. D-Glyceraldehyde 3-phosphate + NADP+ + H2O <=> 3-Phospho-D-glycerate + NADPH + H+ (R01058, EC 1.2.1.9). Catalysed by glyceraldehyde-3-phosphate dehydrogenase (NADP+): STAUR_3216.
2-Oxoglutarate => Succinyl-CoA. 2-Oxoglutarate + CoA + NAD+ <=> Succinyl-CoA + CO2 + NADH + H+ (R08549, EC 1.2.1.105). Catalysed by 2-oxoglutarate dehydrogenase E1 component: sucA; dihydrolipoyl dehydrogenase: lpdA; 2-oxoglutarate dehydrogenase E2 component (dihydrolipoamide succinyltransferase): sucB.
alpha-D-Glucose 6-phosphate <=> beta-D-Fructose 6-phosphate (R02740, EC 5.3.1.9). Catalysed by glucose-6-phosphate isomerase: pgi.
L-Serine => Ammonia + Pyruvate. L-Serine <=> Pyruvate + Ammonia (R00220, EC 4.3.1.17, 4.3.1.19). Catalysed by L-serine dehydratase: sdaA (STAUR_1092); threonine dehydratase: ilvA (STAUR_6542).
D-Gluconic acid => 6-Phospho-D-gluconate. ATP + D-Gluconic acid <=> ADP + 6-Phospho-D-gluconate (R01737, EC 2.7.1.12). Catalysed by gluconokinase: idnK (STAUR_7783).
Formaldehyde => Formate. S-Formylglutathione + H2O <=> Formate + Glutathione (R00527, EC 3.1.2.12). Catalysed by S-formylglutathione hydrolase: STAUR_5859.
Formaldehyde => Formate. S-(Hydroxymethyl)glutathione + NAD+ <=> S-Formylglutathione + NADH + H+ (R06983, EC 1.1.1.284). Catalysed by S-(hydroxymethyl)glutathione dehydrogenase / alcohol dehydrogenase: STAUR_5860.

Other genes on the map
gcd (STAUR_0105): Glucose 1-dehydrogenase [K22969; EC 1.1.1.47]

Modules complete in this genome
Serine biosynthesis, glycerate-3P => serine (M00020)
Cysteine biosynthesis, serine => cysteine (M00021)
Citrate cycle, first carbon oxidation, oxaloacetate => 2-oxoglutarate (M00010)
Citrate cycle, second carbon oxidation, 2-oxoglutarate => oxaloacetate (M00011)
Glyoxylate cycle (M00012)
Glycolysis, core module involving three-carbon compounds (M00002)
Pentose phosphate pathway (Pentose phosphate cycle) (M00004)
PRPP biosynthesis, ribose-5P => PRPP (M00005)
Pentose phosphate pathway, oxidative phase, glucose-6P => ribulose-5P (M00006)
Glycolysis (Embden-Meyerhof pathway), glucose => pyruvate (M00001)
Pentose phosphate pathway, non-oxidative phase, fructose-6P => ribose-5P (M00007)
Citrate cycle (TCA cycle, Krebs cycle) (M00009)
Glycine cleavage system (M00621)
CAM (Crassulacean acid metabolism), dark (M00168)
Pyruvate oxidation, pyruvate => acetyl-CoA (M00307)
